One subsystem of KBase model GCF_000016645.1, a genome-scale metabolic model of Flavobacterium johnsoniae UW101: 8 reactions and 5 genes.
The model file names no subsystems; reactions are grouped by the subsystem or pathway that their identifiers have in BiGG, VMH, KEGG or MetaCyc, so a group may be only a fragment of its pathway.

reaction | equation | compartment | EC | gene rule | PMID
N6-(L-1,3-Dicarboxypropyl)-L-lysine:NADP+ oxidoreductase | H2O + NADP + Saccharopine ⇌ NADPH + L-Glutamate + H+ + 2-Aminoadipate 6-semialdehyde | cytosol | 1.5.1.10 | FJOH_RS07090 | -
LL-2,6-Diaminoheptanedioate 2-epimerase | LL-2,6-Diaminopimelate ⇌ meso-2,6-Diaminopimelate | cytosol | 5.1.1.7 | dapF [FJOH_RS00100] | -
UDP-N-acetylmuramoyl-L-alanyl-D-glutamate:(L)-meso-2,6-diaminoheptanedioate gamma-ligase (ADP-forming) | ATP + meso-2,6-Diaminopimelate + UDP-N-acetylmuramoyl-L-alanyl-D-glutamate → ADP + Phosphate + H+ + UDP-N-acetylmuramoyl-L-alanyl-D-gamma-glutamyl-meso-2-6-diaminopimelate | cytosol | 6.3.2.13 | FJOH_RS09365 | -
UDP-N-acetylmuramoyl-L-alanyl-D-glutamyl-meso-2,6-diaminoheptanedioate:D-alanyl-D-alanine ligase(ADP-forming) | ATP + Ala-Ala + UDP-N-acetylmuramoyl-L-alanyl-D-gamma-glutamyl-meso-2-6-diaminopimelate → ADP + Phosphate + H+ + UDP-N-acetylmuramoyl-L-alanyl-D-glutamyl-6-carboxy-L-lysyl-D-alanyl- D-alanine | cytosol | 6.3.2.10, 6.3.2.15 | - | -
meso-2,6-diaminoheptanedioate carboxy-lyase (L-lysine-forming) | H+ + meso-2,6-Diaminopimelate → CO2 + L-Lysine | cytosol | 4.1.1.20 | lysA [FJOH_RS11260] | -
rxn03012 | L-2-Amino-6-oxopimelate → H2O + H+ + tetrahydrodipicolinate | cytosol | 3.5.99.- | - | -
Succinyl-CoA:2,3,4,5-tetrahydropyridine-2,6-dicarboxylate N-succinyltransferase | CoA + N-Succinyl-L-2-amino-6-oxopimelate → H2O + Succinyl-CoA + tetrahydrodipicolinate | cytosol | 2.3.1.117 | FJOH_RS13095 | -
2,3,4,5-Tetrahydrodipicolinate:NADP+ oxidoreductase | NADPH + H+ + Dihydrodipicolinate → NADP + tetrahydrodipicolinate | cytosol | 1.3.1.26 | - | -

Subsystem: Lysine biosynthesis